Lysine Biosynthesis DAP Pathway in Wolbachia sp.
Subsystem of Wolbachia_sp._endosymbiont_of_Drosophila_melanogaster_SEED_model (yw595/SEED), a genome-scale metabolic model of Wolbachia sp.. It holds 5 reactions and 5 genes.
The model file names no subsystems; reactions are grouped by the subsystem or pathway that their identifiers have in BiGG, VMH, KEGG or MetaCyc, so a group may be only a fragment of its pathway.

reaction | equation | compartment | EC | gene rule | PMID
2,3,4,5-Tetrahydrodipicolinate:NADP+ oxidoreductase | NADP + tetrahydrodipicolinate <=> NADPH + H+ + Dihydrodipicolinate | cytosol | 1.3.1.26 | peg.330 | -
N-Succinyl-LL-2,6-diaminoheptanedioate amidohydrolase | H2O + N-Succinyl-L-2,6-diaminopimelate <=> Succinate + LL-2,6-Diaminopimelate | cytosol | 3.5.1.18 | peg.707 | -
LL-2,6-Diaminoheptanedioate 2-epimerase | LL-2,6-Diaminopimelate <=> meso-2,6-Diaminopimelate | cytosol | 5.1.1.7 | peg.1085 | -
Succinyl-CoA:2,3,4,5-tetrahydropyridine-2,6-dicarboxylate | H2O + Succinyl-CoA + tetrahydrodipicolinate <=> CoA + N-Succinyl-L-2-amino-6-oxopimelate | cytosol | 2.3.1.117 | peg.638 | -
L-Aspartate-4-semialdehyde hydro-lyase (adding pyruvate and | Pyruvate + L-Aspartate4-semialdehyde => 2 H2O + H+ + Dihydrodipicolinate | cytosol | 4.2.1.52 | peg.695 | -